Folate Metabolism in Eikenella corrodens ATCC 23834
Subsystem of EMBL GEMs Eikenella corrodens ATCC 23834, a genome-scale metabolic model of Eikenella corrodens ATCC 23834. It holds 10 reactions and 10 genes.
The model file names no subsystems; reactions are grouped by the subsystem or pathway that their identifiers have in BiGG, VMH, KEGG or MetaCyc, so a group may be only a fragment of its pathway.

- ATP + Formate + 5,6,7,8-Tetrahydrofolate -> 10-Formyltetrahydrofolate + ADP + Phosphate in the cytosol. Formate-tetrahydrofolate ligase (EC 6.3.4.3), encoded by CKV94_RS08090.
- H2O + 5,10-Methenyltetrahydrofolate <-> 10-Formyltetrahydrofolate + H+ in the cytosol. Methenyltetrahydrofolate cyclohydrolase (EC 3.5.4.9), encoded by folD.
- Glycolaldehyde + H2O + NAD+ -> Glycolate + 2 H+ + NADH in the cytosol. Glycolaldehyde dehydrogenase (EC 1.2.1.21), no gene assigned.
- Glycine + NAD+ + 5,6,7,8-Tetrahydrofolate -> CO2 + 5,10-Methylenetetrahydrofolate + NADH + Ammonium in the cytosol. Glycine Cleavage System (EC 2.1.2.10), encoded by (gcvP and gcvH and lpdA and gcvT) or (gcvP and gcvH and lpdA and gcvT).
- 5,10-Methylenetetrahydrofolate + NADP+ <-> 5,10-Methenyltetrahydrofolate + NADPH in the cytosol. Methylenetetrahydrofolate dehydrogenase (NADP) (EC 1.5.1.5), encoded by folD.
- H2O + 5,10-Methenyltetrahydrofolate -> 5-Formyltetrahydrofolate + H+ in the cytosol. Tetrahydrofolate aminomethyltransferase (EC 2.1.2.10), encoded by glyA.
- 5-Formyltetrahydrofolate + H+ -> H2O + 5,10-Methenyltetrahydrofolate in the cytosol. Aminomethyltransferase (EC 2.1.2.10), encoded by CKV94_RS09645.
- 2 H+ + 5,10-Methylenetetrahydrofolate + NADPH -> 5-Methyltetrahydrofolate + NADP+ in the cytosol. 5 10 methylenetetrahydrofolatereductase  NADPH (EC 1.5.1.20), encoded by metF.
- ATP + 2 Amino 4 hydroxy 6 hydroxymethyl 7 8 dihydropteridine -> AMP + H+ + 2 Amino 4 hydroxy 6 hydroxymethyl 7 8 dihydropteridine diphosphate in the cytosol. 2-amino-4-hydroxy-6-hydroxymethyldihydropteridine diphosphokinase, no gene assigned.
- 4-Aminobenzoate + 2 Amino 4 hydroxy 6 hydroxymethyl 7 8 dihydropteridine diphosphate -> Dihydropteroate + Diphosphate in the cytosol. Dihydropteroate synthase (EC 2.5.1.15), encoded by folP.